Pathway: Metabolic pathways - Paenibacillus thiaminolyticus (part 2 of 8)
KEGG pathway pthi01100
Organism: Paenibacillus thiaminolyticus (Prokaryotes > Bacteria > Bacilli > Paenibacillus)
Projected from a reference pathway through KEGG orthologs, so not all of it need apply to this organism.
Only part of this genome's gene assignments is listed here.

[De novo purine biosynthesis, PRPP + glutamine => IMP (module M00048, complete in this genome)]
(7) 5-Carboxyamino-1-(5-phospho-D-ribosyl)imidazole <=> 1-(5-Phospho-D-ribosyl)-5-amino-4-imidazolecarboxylate (R07405, EC 5.4.99.18). Catalysed by 5-(carboxyamino)imidazole ribonucleotide mutase: purE (NDS46_04155).
(8) 1-(5-Phospho-D-ribosyl)-5-amino-4-imidazolecarboxylate <=> 1-(5'-Phosphoribosyl)-5-amino-4-(N-succinocarboxamide)-imidazole. ATP + 1-(5-Phospho-D-ribosyl)-5-amino-4-imidazolecarboxylate + L-Aspartate <=> ADP + Orthophosphate + 1-(5'-Phosphoribosyl)-5-amino-4-(N-succinocarboxamide)-imidazole (R04591, EC 6.3.2.6). Catalysed by phosphoribosylaminoimidazole-succinocarboxamide synthase: NDS46_04170.
(9) 1-(5'-Phosphoribosyl)-5-amino-4-(N-succinocarboxamide)-imidazole <=> 1-(5'-Phosphoribosyl)-5-amino-4-imidazolecarboxamide. 1-(5'-Phosphoribosyl)-5-amino-4-(N-succinocarboxamide)-imidazole <=> Fumarate + 1-(5'-Phosphoribosyl)-5-amino-4-imidazolecarboxamide (R04559, EC 4.3.2.2). Catalysed by adenylosuccinate lyase: purB (NDS46_04165).
(10) 1-(5'-Phosphoribosyl)-5-amino-4-imidazolecarboxamide <=> 1-(5'-Phosphoribosyl)-5-formamido-4-imidazolecarboxamide. 10-Formyltetrahydrofolate + 1-(5'-Phosphoribosyl)-5-amino-4-imidazolecarboxamide <=> Tetrahydrofolate + 1-(5'-Phosphoribosyl)-5-formamido-4-imidazolecarboxamide (R04560, EC 2.1.2.3). Catalysed by phosphoribosylaminoimidazolecarboxamide formyltransferase / IMP cyclohydrolase: purH (NDS46_04205).
(11) 1-(5'-Phosphoribosyl)-5-formamido-4-imidazolecarboxamide <=> IMP. IMP + H2O <=> 1-(5'-Phosphoribosyl)-5-formamido-4-imidazolecarboxamide (R01127, EC 3.5.4.10). Catalysed by phosphoribosylaminoimidazolecarboxamide formyltransferase / IMP cyclohydrolase: purH.

[Methionine salvage pathway (module M00034, complete in this genome)]
(1) L-Methionine <=> S-Adenosyl-L-methionine. Orthophosphate + Diphosphate + S-Adenosyl-L-methionine <=> ATP + L-Methionine + H2O (R00177, EC 2.5.1.6). Catalysed by S-adenosylmethionine synthetase: metK (NDS46_27445).
(2) S-Adenosyl-L-methionine <=> S-Adenosylmethioninamine. S-Adenosyl-L-methionine + H+ <=> S-Adenosylmethioninamine + CO2 (R00178, EC 4.1.1.50). Catalysed by S-adenosylmethionine decarboxylase: speD (NDS46_07475), speD (NDS46_13970).
(3) S-Adenosylmethioninamine <=> 5'-Methylthioadenosine. S-Adenosylmethioninamine + Putrescine <=> 5'-Methylthioadenosine + Spermidine (R01920, EC 2.5.1.16). Catalysed by spermidine synthase: speE (NDS46_00675).
(4) 5'-Methylthioadenosine <=> 5-Methylthio-D-ribose. 5'-Methylthioadenosine + H2O <=> Adenine + 5-Methylthio-D-ribose (R01401, EC 3.2.2.9). Catalysed by adenosylhomocysteine nucleosidase: NDS46_09785.
(5) 5-Methylthio-D-ribose <=> S-Methyl-5-thio-D-ribose 1-phosphate. ATP + 5-Methylthio-D-ribose <=> ADP + S-Methyl-5-thio-D-ribose 1-phosphate (R04143, EC 2.7.1.100). Catalysed by 5-methylthioribose kinase: mtnK (NDS46_05310), mtnK (NDS46_21695).
* Alternative to steps 4-5: 5'-Methylthioadenosine <=> S-Methyl-5-thio-D-ribose 1-phosphate. 5'-Methylthioadenosine + Orthophosphate <=> Adenine + S-Methyl-5-thio-D-ribose 1-phosphate (R01402, EC 2.4.2.28). Catalysed by purine-nucleoside/S-methyl-5'-thioadenosine phosphorylase / adenosine deaminase: pgeF (NDS46_09520).
(6) S-Methyl-5-thio-D-ribose 1-phosphate <=> S-Methyl-5-thio-D-ribulose 1-phosphate (R04420, EC 5.3.1.23). Catalysed by methylthioribose-1-phosphate isomerase: mtnA (NDS46_05315).
(7) S-Methyl-5-thio-D-ribulose 1-phosphate <=> 2,3-Diketo-5-methylthiopentyl-1-phosphate. S-Methyl-5-thio-D-ribulose 1-phosphate <=> 2,3-Diketo-5-methylthiopentyl-1-phosphate + H2O (R07392, EC 4.2.1.109). Catalysed by methylthioribulose-1-phosphate dehydratase: mtnB (NDS46_17560).
(8) 2,3-Diketo-5-methylthiopentyl-1-phosphate <=> 2-Hydroxy-3-keto-5-methylthiopentenyl-1-phosphate (R07393, EC 5.3.2.5). Catalysed by 2,3-diketo-5-methylthiopentyl-1-phosphate enolase: NDS46_17550.
(9) 2-Hydroxy-3-keto-5-methylthiopentenyl-1-phosphate <=> 1,2-Dihydroxy-5-(methylthio)pent-1-en-3-one. 2-Hydroxy-3-keto-5-methylthiopentenyl-1-phosphate + H2O <=> 1,2-Dihydroxy-5-(methylthio)pent-1-en-3-one + Orthophosphate (R07394, EC 3.1.3.87). Catalysed by 2-hydroxy-3-keto-5-methylthiopentenyl-1-phosphate phosphatase: NDS46_17555.
(10) 1,2-Dihydroxy-5-(methylthio)pent-1-en-3-one <=> 4-Methylthio-2-oxobutanoic acid. 1,2-Dihydroxy-5-(methylthio)pent-1-en-3-one + Oxygen <=> 4-Methylthio-2-oxobutanoic acid + Formate (R07364, EC 1.13.11.54). Catalysed by 1,2-dihydroxy-3-keto-5-methylthiopentene dioxygenase: NDS46_17160.
(11) 4-Methylthio-2-oxobutanoic acid => L-Methionine. L-Glutamine + 4-Methylthio-2-oxobutanoic acid <=> 2-Oxoglutaramate + L-Methionine (R12507, EC 2.6.1.117). Catalysed by L-glutamine---4-(methylsulfanyl)-2-oxobutanoate aminotransferase: NDS46_17530.

[Glycolysis (Embden-Meyerhof pathway), glucose => pyruvate (module M00001, complete in this genome)]
(1) alpha-D-Glucose <=> alpha-D-Glucose 6-phosphate. ATP + alpha-D-Glucose <=> ADP + alpha-D-Glucose 6-phosphate (R01786, EC 2.7.1.2). Catalysed by glucokinase: NDS46_01020, NDS46_25375.
(2) alpha-D-Glucose 6-phosphate <=> D-Fructose 6-phosphate (R13199, EC 5.3.1.9). Catalysed by glucose-6-phosphate isomerase: NDS46_24070.
(3) D-Fructose 6-phosphate <=> D-Fructose 1,6-bisphosphate. ATP + D-Fructose 6-phosphate <=> ADP + D-Fructose 1,6-bisphosphate (R00756, EC 2.7.1.11). Catalysed by 6-phosphofructokinase 1: pfkA (NDS46_20985).
(4) D-Fructose 1,6-bisphosphate <=> Glycerone phosphate + D-Glyceraldehyde 3-phosphate (R01068, EC 4.1.2.13). Catalysed by fructose-bisphosphate aldolase, class I: NDS46_08490; fructose-bisphosphate aldolase, class II: fba (NDS46_00770).
(5) Glycerone phosphate <=> D-Glyceraldehyde 3-phosphate. D-Glyceraldehyde 3-phosphate <=> Glycerone phosphate (R01015, EC 5.3.1.1). Catalysed by triosephosphate isomerase (TIM): tpiA (NDS46_01220).
(6) D-Glyceraldehyde 3-phosphate <=> 3-Phospho-D-glyceroyl phosphate. D-Glyceraldehyde 3-phosphate + Orthophosphate + NAD+ <=> 3-Phospho-D-glyceroyl phosphate + NADH + H+ (R01061, EC 1.2.1.12, 1.2.1.59). Catalysed by glyceraldehyde 3-phosphate dehydrogenase (phosphorylating): gap (NDS46_01210); glyceraldehyde-3-phosphate dehydrogenase (NAD(P)+) (phosphorylating): gap (NDS46_22410). Alternatively: D-Glyceraldehyde 3-phosphate + Orthophosphate + NADP+ <=> 3-Phospho-D-glyceroyl phosphate + NADPH + H+ (R01063, EC 1.2.1.59). Catalysed by glyceraldehyde-3-phosphate dehydrogenase (NAD(P)+) (phosphorylating): gap.
(7) 3-Phospho-D-glyceroyl phosphate <=> 3-Phospho-D-glycerate. ATP + 3-Phospho-D-glycerate <=> ADP + 3-Phospho-D-glyceroyl phosphate (R01512, EC 2.7.2.3). Catalysed by phosphoglycerate kinase: NDS46_01215.
(8) 3-Phospho-D-glycerate <=> 2-Phospho-D-glycerate. 2-Phospho-D-glycerate <=> 3-Phospho-D-glycerate (R01518, EC 5.4.2.11, 5.4.2.12). Catalysed by 2,3-bisphosphoglycerate-dependent phosphoglycerate mutase: gpmA (NDS46_25590); 2,3-bisphosphoglycerate-independent phosphoglycerate mutase: gpmI (NDS46_01225).
(9) 2-Phospho-D-glycerate <=> Phosphoenolpyruvate. 2-Phospho-D-glycerate <=> Phosphoenolpyruvate + H2O (R00658, EC 4.2.1.11). Catalysed by enolase 1/2/3: eno (NDS46_01230).
(10) Phosphoenolpyruvate <=> Pyruvate. ATP + Pyruvate <=> ADP + Phosphoenolpyruvate (R00200, EC 2.7.1.40). Catalysed by pyruvate kinase: pyk (NDS46_21435).

[Methionine biosynthesis, aspartate => homoserine => methionine (module M00017, complete in this genome)]
(1) L-Aspartate <=> 4-Phospho-L-aspartate. ATP + L-Aspartate <=> ADP + 4-Phospho-L-aspartate (R00480, EC 2.7.2.4). Catalysed by aspartate kinase: dapG (NDS46_10990), NDS46_18495.
(2) 4-Phospho-L-aspartate <=> L-Aspartate 4-semialdehyde. L-Aspartate 4-semialdehyde + Orthophosphate + NADP+ <=> 4-Phospho-L-aspartate + NADPH + H+ (R02291, EC 1.2.1.11). Catalysed by aspartate-semialdehyde dehydrogenase: NDS46_10985.
(3) L-Aspartate 4-semialdehyde <=> L-Homoserine. L-Homoserine + NAD+ <=> L-Aspartate 4-semialdehyde + NADH + H+ (R01773, EC 1.1.1.3). Catalysed by homoserine dehydrogenase: NDS46_07680. Alternatively: L-Homoserine + NADP+ <=> L-Aspartate 4-semialdehyde + NADPH + H+ (R01775, EC 1.1.1.3). Catalysed by homoserine dehydrogenase: NDS46_07680.
(4) L-Homoserine <=> O-Succinyl-L-homoserine. Succinyl-CoA + L-Homoserine <=> CoA + O-Succinyl-L-homoserine (R01777, EC 2.3.1.46). Catalysed by homoserine O-succinyltransferase/O-acetyltransferase: metA (NDS46_22280).
(5) O-Succinyl-L-homoserine <=> L-Cystathionine. O-Succinyl-L-homoserine + L-Cysteine <=> L-Cystathionine + Succinate (R03260, EC 2.5.1.48). Catalysed by cystathionine gamma-synthase: NDS46_22275.
(6) From the product of step 3: L-Homoserine <=> O-Phospho-L-homoserine. ATP + L-Homoserine <=> ADP + O-Phospho-L-homoserine (R01771, EC 2.7.1.39). Catalysed by homoserine kinase: thrB (NDS46_07690).
(7) O-Phospho-L-homoserine <=> L-Cystathionine. Reaction R13363.
(8) L-Cystathionine <=> L-Homocysteine. L-Cystathionine + H2O <=> L-Homocysteine + Ammonia + Pyruvate (R01286, EC 4.4.1.13). Catalysed by cysteine-S-conjugate beta-lyase: NDS46_22270; cysteine-S-conjugate beta-lyase: NDS46_16855.
(9) L-Homocysteine <=> L-Methionine. 5-Methyltetrahydrofolate + L-Homocysteine <=> Tetrahydrofolate + L-Methionine (R00946, EC 2.1.1.13). Catalysed by 5-methyltetrahydrofolate--homocysteine methyltransferase: metH (NDS46_17155); methionine synthase / methylenetetrahydrofolate reductase (NADH): NDS46_09930. Alternatively: 5-Methyltetrahydropteroyltri-L-glutamate + L-Homocysteine <=> Tetrahydropteroyltri-L-glutamate + L-Methionine (R04405, EC 2.1.1.14). Catalysed by 5-methyltetrahydropteroyltriglutamate--homocysteine methyltransferase: metE (NDS46_11215).

[Pimeloyl-ACP biosynthesis, BioC-BioH pathway, malonyl-ACP => pimeloyl-ACP (module M00572, complete in this genome)]
(1) Malonyl-[acyl-carrier protein] <=> Malonyl-[acp] methyl ester. S-Adenosyl-L-methionine + Malonyl-[acyl-carrier protein] <=> S-Adenosyl-L-homocysteine + Malonyl-[acp] methyl ester (R09543, EC 2.1.1.197). Catalysed by malonyl-CoA O-methyltransferase: bioC (NDS46_03295).
(2) Malonyl-[acp] methyl ester <=> 3-Ketoglutaryl-[acp] methyl ester. Malonyl-[acp] methyl ester + Malonyl-[acyl-carrier protein] <=> 3-Ketoglutaryl-[acp] methyl ester + CO2 + Acyl-carrier protein (R10115, EC 2.3.1.179). Catalysed by 3-oxoacyl-[acyl-carrier-protein] synthase II: fabF.
(3) 3-Ketoglutaryl-[acp] methyl ester <=> 3-Hydroxyglutaryl-[acp] methyl ester. 3-Ketoglutaryl-[acp] methyl ester + NADPH + H+ <=> 3-Hydroxyglutaryl-[acp] methyl ester + NADP+ (R10116, EC 1.1.1.100). Catalysed by 3-oxoacyl-[acyl-carrier protein] reductase: fabG, NDS46_06630, NDS46_11035, NDS46_14360, NDS46_18940, NDS46_25405.
(4) 3-Hydroxyglutaryl-[acp] methyl ester <=> Enoylglutaryl-[acp] methyl ester. 3-Hydroxyglutaryl-[acp] methyl ester <=> Enoylglutaryl-[acp] methyl ester + H2O (R10117, EC 4.2.1.59). Catalysed by 3-hydroxyacyl-[acyl-carrier-protein] dehydratase: NDS46_11665, fabZ.
(5) Enoylglutaryl-[acp] methyl ester <=> Glutaryl-[acp] methyl ester. Enoylglutaryl-[acp] methyl ester + NADPH + H+ <=> Glutaryl-[acp] methyl ester + NADP+ (R10118, EC 1.3.1.10). Catalysed by enoyl-[acyl-carrier protein] reductase I: fabI.
(6) Glutaryl-[acp] methyl ester <=> 3-Ketopimeloyl-[acp] methyl ester. Glutaryl-[acp] methyl ester + Malonyl-[acyl-carrier protein] <=> 3-Ketopimeloyl-[acp] methyl ester + CO2 + Acyl-carrier protein (R10119, EC 2.3.1.179). Catalysed by 3-oxoacyl-[acyl-carrier-protein] synthase II: fabF.
(7) 3-Ketopimeloyl-[acp] methyl ester <=> 3-Hydroxypimeloyl-[acp] methyl ester. 3-Ketopimeloyl-[acp] methyl ester + NADPH + H+ <=> 3-Hydroxypimeloyl-[acp] methyl ester + NADP+ (R10120, EC 1.1.1.100). Catalysed by 3-oxoacyl-[acyl-carrier protein] reductase: fabG, NDS46_06630, NDS46_11035, NDS46_14360, NDS46_18940, NDS46_25405.
(8) 3-Hydroxypimeloyl-[acp] methyl ester <=> Enoylpimeloyl-[acp] methyl ester. 3-Hydroxypimeloyl-[acp] methyl ester <=> Enoylpimeloyl-[acp] methyl ester + H2O (R10121, EC 4.2.1.59). Catalysed by 3-hydroxyacyl-[acyl-carrier-protein] dehydratase: NDS46_11665, fabZ.
(9) Enoylpimeloyl-[acp] methyl ester <=> Pimeloyl-[acyl-carrier protein] methyl ester. Enoylpimeloyl-[acp] methyl ester + NADPH + H+ <=> Pimeloyl-[acyl-carrier protein] methyl ester + NADP+ (R10122, EC 1.3.1.10). Catalysed by enoyl-[acyl-carrier protein] reductase I: fabI.
(10) Pimeloyl-[acyl-carrier protein] methyl ester <=> Pimeloyl-[acyl-carrier protein]. Pimeloyl-[acyl-carrier protein] methyl ester + H2O <=> Pimeloyl-[acyl-carrier protein] + Methanol (R09725, EC 3.1.1.85). Catalysed by pimeloyl-[acyl-carrier protein] methyl ester esterase: NDS46_03290.

[Riboflavin biosynthesis, plants and bacteria, GTP => riboflavin/FMN/FAD (module M00125, complete in this genome)]
(1) GTP <=> 2,5-Diamino-6-(5-phospho-D-ribosylamino)pyrimidin-4(3H)-one. GTP + 4 H2O <=> Formate + 2,5-Diamino-6-(5-phospho-D-ribosylamino)pyrimidin-4(3H)-one + 2 Orthophosphate (R00425, EC 3.5.4.25). Catalysed by 3,4-dihydroxy 2-butanone 4-phosphate synthase / GTP cyclohydrolase II: NDS46_18095.
(2) 2,5-Diamino-6-(5-phospho-D-ribosylamino)pyrimidin-4(3H)-one <=> 5-Amino-6-(5'-phosphoribosylamino)uracil. 2,5-Diamino-6-(5-phospho-D-ribosylamino)pyrimidin-4(3H)-one + H2O <=> 5-Amino-6-(5'-phosphoribosylamino)uracil + Ammonia (R03459, EC 3.5.4.26). Catalysed by diaminohydroxyphosphoribosylaminopyrimidine deaminase / 5-amino-6-(5-phosphoribosylamino)uracil reductase: ribD (NDS46_18105).
(3) 5-Amino-6-(5'-phosphoribosylamino)uracil <=> 5-Amino-6-(5'-phospho-D-ribitylamino)uracil. 5-Amino-6-(5'-phospho-D-ribitylamino)uracil + NADP+ <=> 5-Amino-6-(5'-phosphoribosylamino)uracil + NADPH + H+ (R03458, EC 1.1.1.193). Catalysed by diaminohydroxyphosphoribosylaminopyrimidine deaminase / 5-amino-6-(5-phosphoribosylamino)uracil reductase: ribD.
(4) 5-Amino-6-(5'-phospho-D-ribitylamino)uracil <=> 5-Amino-6-(1-D-ribitylamino)uracil. 5-Amino-6-(5'-phospho-D-ribitylamino)uracil + H2O <=> 5-Amino-6-(1-D-ribitylamino)uracil + Orthophosphate (R07280, EC 3.1.3.104). Catalysed by 5-amino-6-(5-phospho-D-ribitylamino)uracil phosphatase: NDS46_06500.
(5) New starting compound: D-Ribulose 5-phosphate <=> L-3,4-Dihydroxybutan-2-one 4-phosphate. D-Ribulose 5-phosphate <=> L-3,4-Dihydroxybutan-2-one 4-phosphate + Formate (R07281, EC 4.1.99.12). Catalysed by 3,4-dihydroxy 2-butanone 4-phosphate synthase / GTP cyclohydrolase II: NDS46_18095.
(6) 5-Amino-6-(1-D-ribitylamino)uracil + L-3,4-Dihydroxybutan-2-one 4-phosphate <=> 6,7-Dimethyl-8-(D-ribityl)lumazine. 5-Amino-6-(1-D-ribitylamino)uracil + L-3,4-Dihydroxybutan-2-one 4-phosphate <=> 6,7-Dimethyl-8-(D-ribityl)lumazine + 2 H2O + Orthophosphate (R04457, EC 2.5.1.78). Catalysed by 6,7-dimethyl-8-ribityllumazine synthase: ribE (NDS46_18090).
(7) 6,7-Dimethyl-8-(D-ribityl)lumazine <=> Riboflavin. 2 6,7-Dimethyl-8-(D-ribityl)lumazine <=> Riboflavin + 5-Amino-6-(1-D-ribitylamino)uracil (R00066, EC 2.5.1.9). Catalysed by riboflavin synthase: ribE (NDS46_18100).
(8) Riboflavin <=> FMN. ATP + Riboflavin <=> ADP + FMN (R00549, EC 2.7.1.26). Catalysed by riboflavin kinase / FMN adenylyltransferase: NDS46_10945.
(9) FMN <=> FAD. ATP + FMN <=> Diphosphate + FAD (R00161, EC 2.7.7.2). Catalysed by riboflavin kinase / FMN adenylyltransferase: NDS46_10945.

[Gluconeogenesis, oxaloacetate => fructose-6P (module M00003, complete in this genome)]
(1) Oxaloacetate <=> Phosphoenolpyruvate. ATP + Oxaloacetate <=> ADP + Phosphoenolpyruvate + CO2 (R00341, EC 4.1.1.49). Catalysed by phosphoenolpyruvate carboxykinase (ATP): pckA (NDS46_08520).
(2) Phosphoenolpyruvate <=> 2-Phospho-D-glycerate. Reaction R00658 (eno), as in step 9 of module M00001.
(3) 2-Phospho-D-glycerate <=> 3-Phospho-D-glycerate. Reaction R01518 (gpmA, gpmI), as in step 8 of module M00001.
(4) 3-Phospho-D-glycerate <=> 3-Phospho-D-glyceroyl phosphate. Reaction R01512 (NDS46_01215), as in step 7 of module M00001.
(5) 3-Phospho-D-glyceroyl phosphate <=> D-Glyceraldehyde 3-phosphate. Reaction R01061 (gap), as in step 6 of module M00001. Alternatively: Reaction R01063 (gap), as in step 6 of module M00001.
(6) D-Glyceraldehyde 3-phosphate <=> Glycerone phosphate. Reaction R01015 (tpiA), as in step 5 of module M00001.
(7) Glycerone phosphate + D-Glyceraldehyde 3-phosphate <=> D-Fructose 1,6-bisphosphate. Reaction R01068 (NDS46_08490, fba), as in step 4 of module M00001.
(8) D-Fructose 1,6-bisphosphate <=> D-Fructose 6-phosphate. D-Fructose 1,6-bisphosphate + H2O <=> D-Fructose 6-phosphate + Orthophosphate (R00762, EC 3.1.3.11). Catalysed by fructose-1,6-bisphosphatase II: glpX (NDS46_07125), glpX (NDS46_08750).

[C5 isoprenoid biosynthesis, non-mevalonate pathway (module M00096, complete in this genome)]
(1) D-Glyceraldehyde 3-phosphate + Pyruvate <=> 1-Deoxy-D-xylulose 5-phosphate. Pyruvate + D-Glyceraldehyde 3-phosphate <=> 1-Deoxy-D-xylulose 5-phosphate + CO2 (R05636, EC 2.2.1.7). Catalysed by 1-deoxy-D-xylulose-5-phosphate synthase: dxs (NDS46_18375).
(2) 1-Deoxy-D-xylulose 5-phosphate <=> 2-C-Methyl-D-erythritol 4-phosphate. 2-C-Methyl-D-erythritol 4-phosphate + NADP+ <=> 1-Deoxy-D-xylulose 5-phosphate + NADPH + H+ (R05688, EC 1.1.1.267). Catalysed by 1-deoxy-D-xylulose-5-phosphate reductoisomerase: NDS46_10885.
(3) 2-C-Methyl-D-erythritol 4-phosphate <=> 4-(Cytidine 5'-diphospho)-2-C-methyl-D-erythritol. 2-C-Methyl-D-erythritol 4-phosphate + CTP <=> 4-(Cytidine 5'-diphospho)-2-C-methyl-D-erythritol + Diphosphate (R05633, EC 2.7.7.60). Catalysed by 2-C-methyl-D-erythritol 4-phosphate cytidylyltransferase: ispD (NDS46_26790).
(4) 4-(Cytidine 5'-diphospho)-2-C-methyl-D-erythritol <=> 2-Phospho-4-(cytidine 5'-diphospho)-2-C-methyl-D-erythritol. 4-(Cytidine 5'-diphospho)-2-C-methyl-D-erythritol + ATP <=> 2-Phospho-4-(cytidine 5'-diphospho)-2-C-methyl-D-erythritol + ADP (R05634, EC 2.7.1.148). Catalysed by 4-diphosphocytidyl-2-C-methyl-D-erythritol kinase: ispE (NDS46_00165).
(5) 2-Phospho-4-(cytidine 5'-diphospho)-2-C-methyl-D-erythritol <=> 2-C-Methyl-D-erythritol 2,4-cyclodiphosphate. 2-Phospho-4-(cytidine 5'-diphospho)-2-C-methyl-D-erythritol <=> 2-C-Methyl-D-erythritol 2,4-cyclodiphosphate + CMP (R05637, EC 4.6.1.12). Catalysed by 2-C-methyl-D-erythritol 2,4-cyclodiphosphate synthase: ispF (NDS46_26785).
(6) 2-C-Methyl-D-erythritol 2,4-cyclodiphosphate <=> 1-Hydroxy-2-methyl-2-butenyl 4-diphosphate. 2-C-Methyl-D-erythritol 2,4-cyclodiphosphate + 2 Reduced ferredoxin <=> 1-Hydroxy-2-methyl-2-butenyl 4-diphosphate + H2O + 2 Oxidized ferredoxin (R08689, EC 1.17.7.1). Catalysed by (E)-4-hydroxy-3-methylbut-2-enyl-diphosphate synthase: ispG (NDS46_07440). Alternatively: 1-Hydroxy-2-methyl-2-butenyl 4-diphosphate + H2O + Oxidized flavodoxin <=> 2-C-Methyl-D-erythritol 2,4-cyclodiphosphate + Reduced flavodoxin (R10859, EC 1.17.7.3). Catalysed by (E)-4-hydroxy-3-methylbut-2-enyl-diphosphate synthase: ispG.
(7) 1-Hydroxy-2-methyl-2-butenyl 4-diphosphate <=> Isopentenyl diphosphate. 1-Hydroxy-2-methyl-2-butenyl 4-diphosphate + 2 Reduced ferredoxin + 2 H+ <=> Isopentenyl diphosphate + 2 Oxidized ferredoxin + H2O (R05884, EC 1.17.7.4). Catalysed by 4-hydroxy-3-methylbut-2-en-1-yl diphosphate reductase: NDS46_22120.
(8) Isopentenyl diphosphate <=> Dimethylallyl diphosphate (R01123, EC 5.3.3.2). Catalysed by isopentenyl-diphosphate Delta-isomerase: fni (NDS46_27775).

[Heme biosynthesis, bacteria, glutamyl-tRNA => coproporphyrin III => heme (module M00926, complete in this genome)]
(1) L-Glutamyl-tRNA(Glu) <=> (S)-4-Amino-5-oxopentanoate. L-Glutamyl-tRNA(Glu) + NADPH + H+ <=> (S)-4-Amino-5-oxopentanoate + tRNA(Glu) + NADP+ (R04109, EC 1.2.1.70). Catalysed by glutamyl-tRNA reductase: hemA (NDS46_07485).
(2) (S)-4-Amino-5-oxopentanoate <=> 5-Aminolevulinate. 5-Aminolevulinate <=> (S)-4-Amino-5-oxopentanoate (R02272, EC 5.4.3.8). Catalysed by glutamate-1-semialdehyde 2,1-aminomutase: NDS46_03665, hemL (NDS46_07520).
(3) 5-Aminolevulinate <=> Porphobilinogen. 2 5-Aminolevulinate <=> Porphobilinogen + 2 H2O (R00036, EC 4.2.1.24). Catalysed by porphobilinogen synthase: hemB (NDS46_07510).
(4) Porphobilinogen <=> Hydroxymethylbilane. 4 Porphobilinogen + H2O <=> Hydroxymethylbilane + 4 Ammonia (R00084, EC 2.5.1.61). Catalysed by hydroxymethylbilane synthase: hemC (NDS46_07500).
(5) Hydroxymethylbilane <=> Uroporphyrinogen III. Hydroxymethylbilane <=> Uroporphyrinogen III + H2O (R03165, EC 4.2.1.75). Catalysed by uroporphyrinogen-III synthase: NDS46_24425; uroporphyrinogen III methyltransferase / synthase: cobA.
(6) Uroporphyrinogen III <=> Coproporphyrinogen III. Uroporphyrinogen III <=> Coproporphyrinogen III + 4 CO2 (R03197, EC 4.1.1.37). Catalysed by uroporphyrinogen decarboxylase: hemE (NDS46_21100).
(7) Coproporphyrinogen III <=> Coproporphyrin III. Coproporphyrinogen III + 3 Oxygen <=> Coproporphyrin III + 3 Hydrogen peroxide (R04178, EC 1.3.3.15). Catalysed by protoporphyrinogen/coproporphyrinogen III oxidase: hemG (NDS46_21090).
(8) Coproporphyrin III <=> Fe-coproporphyrin III. Fe-coproporphyrin III + 2 H+ <=> Coproporphyrin III + Fe2+ (R11329, EC 4.99.1.9). Catalysed by protoporphyrin/coproporphyrin ferrochelatase: hemH (NDS46_21095).
(9) Fe-coproporphyrin III <=> Heme. Fe-coproporphyrin III + 2 Hydrogen peroxide <=> Heme + 2 CO2 + 4 H2O (R11522, EC 1.3.98.5). Catalysed by hydrogen peroxide-dependent heme synthase: NDS46_06830.

[Deoxyribonucleotide biosynthesis, ADP/GDP/CDP/UDP => dATP/dGTP/dCTP/dUTP (module M00053, complete in this genome)]
(1) ADP <=> dADP. dADP + Thioredoxin disulfide + H2O <=> Thioredoxin + ADP (R02017, EC 1.17.4.1). Catalysed by ribonucleoside-diphosphate reductase alpha chain: NDS46_02055, nrdE (NDS46_12995), NDS46_20140, NDS46_31030; ribonucleoside-diphosphate reductase beta chain: NDS46_02050, nrdF (NDS46_13000), NDS46_31035.
(2) dADP <=> dATP. ATP + dADP <=> ADP + dATP (R01137, EC 2.7.4.6). Catalysed by nucleoside-diphosphate kinase: ndk (NDS46_17825).
(3) New starting compound: GDP <=> dGDP. dGDP + Thioredoxin disulfide + H2O <=> GDP + Thioredoxin (R02019, EC 1.17.4.1). Catalysed by ribonucleoside-diphosphate reductase alpha chain: NDS46_02055, nrdE, NDS46_20140, NDS46_31030; ribonucleoside-diphosphate reductase beta chain: NDS46_02050, nrdF, NDS46_31035.
(4) dGDP <=> dGTP. ATP + dGDP <=> ADP + dGTP (R01857, EC 2.7.4.6). Catalysed by nucleoside-diphosphate kinase: ndk.
(5) New starting compound: CDP <=> dCDP. dCDP + Thioredoxin disulfide + H2O <=> Thioredoxin + CDP (R02024, EC 1.17.4.1). Catalysed by ribonucleoside-diphosphate reductase alpha chain: NDS46_02055, nrdE, NDS46_20140, NDS46_31030; ribonucleoside-diphosphate reductase beta chain: NDS46_02050, nrdF, NDS46_31035.
(6) dCDP <=> dCTP. ATP + dCDP <=> ADP + dCTP (R02326, EC 2.7.4.6). Catalysed by nucleoside-diphosphate kinase: ndk.
(7) New starting compound: UDP <=> dUDP. dUDP + Thioredoxin disulfide + H2O <=> Thioredoxin + UDP (R02018, EC 1.17.4.1). Catalysed by ribonucleoside-diphosphate reductase alpha chain: NDS46_02055, nrdE, NDS46_20140, NDS46_31030; ribonucleoside-diphosphate reductase beta chain: NDS46_02050, nrdF, NDS46_31035.
(8) dUDP <=> dUTP. ATP + dUDP <=> ADP + dUTP (R02331, EC 2.7.4.6). Catalysed by nucleoside-diphosphate kinase: ndk.

[PreQ1 biosynthesis, GTP => 7-Aminomethyl-7-deazaguanine (module M00988, complete in this genome)]
(1) GTP <=> Formamidopyrimidine nucleoside triphosphate. Reaction R00428 (folE), as in step 1 of module M00126.
(2) Formamidopyrimidine nucleoside triphosphate <=> 2,5-Diaminopyrimidine nucleoside triphosphate. Reaction R05046 (folE), as in step 2 of module M00126.
(3) 2,5-Diaminopyrimidine nucleoside triphosphate <=> 2,5-Diamino-6-(5'-triphosphoryl-3',4'-trihydroxy-2'-oxopentyl)-amino-4-oxopyrimidine. Reaction R05048 (folE), as in step 3 of module M00126.
(4) 2,5-Diamino-6-(5'-triphosphoryl-3',4'-trihydroxy-2'-oxopentyl)-amino-4-oxopyrimidine <=> 7,8-Dihydroneopterin 3'-triphosphate. Reaction R04639 (folE), as in step 4 of module M00126.
(5) 7,8-Dihydroneopterin 3'-triphosphate <=> 6-Carboxy-5,6,7,8-tetrahydropterin. 7,8-Dihydroneopterin 3'-triphosphate + H2O <=> 6-Carboxy-5,6,7,8-tetrahydropterin + Acetaldehyde + Triphosphate (R09959, EC 4.1.2.50). Catalysed by 6-pyruvoyltetrahydropterin/6-carboxytetrahydropterin synthase: queD (NDS46_00245).
(6) 6-Carboxy-5,6,7,8-tetrahydropterin <=> 7-Carboxy-7-carbaguanine. 6-Carboxy-5,6,7,8-tetrahydropterin <=> 7-Carboxy-7-carbaguanine + Ammonia (R10002, EC 4.3.99.3). Catalysed by 7-carboxy-7-deazaguanine synthase: queE (NDS46_00250).
(7) 7-Carboxy-7-carbaguanine <=> 7-Cyano-7-carbaguanine. 2 ATP + Ammonia + 7-Carboxy-7-carbaguanine <=> 2 AMP + 2 Diphosphate + 7-Cyano-7-carbaguanine (R09978, EC 6.3.4.20). Catalysed by 7-cyano-7-deazaguanine synthase: queC (NDS46_00240).
(8) 7-Cyano-7-carbaguanine <=> 7-Aminomethyl-7-carbaguanine. 7-Aminomethyl-7-carbaguanine + 2 NADP+ <=> 7-Cyano-7-carbaguanine + 2 NADPH + 2 H+ (R07605, EC 1.7.1.13). Catalysed by 7-cyano-7-deazaguanine reductase: queF (NDS46_00255).

[Methylcitrate cycle (module M00982, complete in this genome)]
(1) Oxaloacetate + Propanoyl-CoA <=> 2-Methylcitrate. 2-Methylcitrate + CoA <=> Propanoyl-CoA + Oxaloacetate + H2O (R00931, EC 2.3.3.5). Catalysed by 2-methylcitrate synthase: citZ, prpC.
(2) 2-Methylcitrate <=> 2-Methyl-trans-aconitate. Reaction R11263.
(3) 2-Methyl-trans-aconitate <=> (Z)-But-2-ene-1,2,3-tricarboxylate. Reaction R11264.
* Alternative to steps 2-3: 2-Methylcitrate <=> (Z)-But-2-ene-1,2,3-tricarboxylate. 2-Methylcitrate <=> (Z)-But-2-ene-1,2,3-tricarboxylate + H2O (R04424, EC 4.2.1.79). Catalysed by 2-methylcitrate dehydratase: NDS46_12785.
(4) (Z)-But-2-ene-1,2,3-tricarboxylate <=> (2S,3R)-3-Hydroxybutane-1,2,3-tricarboxylate. (2S,3R)-3-Hydroxybutane-1,2,3-tricarboxylate <=> (Z)-But-2-ene-1,2,3-tricarboxylate + H2O (R04425, EC 4.2.1.99). Catalysed by aconitate hydratase A / 2-methylisocitrate dehydratase: acnA.
(5) (2S,3R)-3-Hydroxybutane-1,2,3-tricarboxylate <=> Succinate. (2S,3R)-3-Hydroxybutane-1,2,3-tricarboxylate <=> Pyruvate + Succinate (R00409, EC 4.1.3.30). Catalysed by isocitrate/methylisocitrate lyase: aceA (NDS46_24550); methylisocitrate lyase: prpB (NDS46_12775).
(6) Succinate <=> Fumarate. Reaction R02164 (sdhA, sdhB, NDS46_06945), as in step 8 of module M00009.
(7) Fumarate <=> (S)-Malate. Reaction R01082 (NDS46_21330, fumC), as in step 9 of module M00009.
(8) (S)-Malate <=> Oxaloacetate. Reaction R00342 (mdh), as in step 10 of module M00009. Alternatively: Reaction R00361 (mqo), as in step 10 of module M00009.

[Lysine biosynthesis, DAP dehydrogenase pathway, aspartate => lysine (module M00526, complete in this genome)]
(1) L-Aspartate <=> 4-Phospho-L-aspartate. Reaction R00480 (dapG, NDS46_18495), as in step 1 of module M00017.
(2) 4-Phospho-L-aspartate <=> L-Aspartate 4-semialdehyde. Reaction R02291 (NDS46_10985), as in step 2 of module M00017.
(3) L-Aspartate 4-semialdehyde <=> (2S,4S)-4-Hydroxy-2,3,4,5-tetrahydrodipicolinate. L-Aspartate 4-semialdehyde + Pyruvate <=> (2S,4S)-4-Hydroxy-2,3,4,5-tetrahydrodipicolinate + H2O (R10147, EC 4.3.3.7). Catalysed by 4-hydroxy-tetrahydrodipicolinate synthase: dapA (NDS46_10995), dapA (NDS46_16105), hpaI (NDS46_23270).
(4) (2S,4S)-4-Hydroxy-2,3,4,5-tetrahydrodipicolinate <=> 2,3,4,5-Tetrahydrodipicolinate. 2,3,4,5-Tetrahydrodipicolinate + NAD+ + H2O <=> (2S,4S)-4-Hydroxy-2,3,4,5-tetrahydrodipicolinate + NADH + H+ (R04198, EC 1.17.1.8). Catalysed by 4-hydroxy-tetrahydrodipicolinate reductase: dapB (NDS46_17660). Alternatively: 2,3,4,5-Tetrahydrodipicolinate + NADP+ + H2O <=> (2S,4S)-4-Hydroxy-2,3,4,5-tetrahydrodipicolinate + NADPH + H+ (R04199, EC 1.17.1.8). Catalysed by 4-hydroxy-tetrahydrodipicolinate reductase: dapB.
(5) 2,3,4,5-Tetrahydrodipicolinate <=> L-2-Amino-6-oxoheptanedioate. L-2-Amino-6-oxoheptanedioate <=> 2,3,4,5-Tetrahydrodipicolinate + H2O (R04336). Non-enzymatic.
(6) L-2-Amino-6-oxoheptanedioate <=> meso-2,6-Diaminoheptanedioate. meso-2,6-Diaminoheptanedioate + NADP+ + H2O <=> L-2-Amino-6-oxoheptanedioate + Ammonia + NADPH + H+ (R02755, EC 1.4.1.16). Catalysed by diaminopimelate dehydrogenase: NDS46_02235.
(7) meso-2,6-Diaminoheptanedioate <=> L-Lysine. meso-2,6-Diaminoheptanedioate <=> L-Lysine + CO2 (R00451, EC 4.1.1.20). Catalysed by diaminopimelate decarboxylase: lysA (NDS46_18130).

[Shikimate pathway, phosphoenolpyruvate + erythrose-4P => chorismate (module M00022, complete in this genome)]
(1) Phosphoenolpyruvate + D-Erythrose 4-phosphate <=> 2-Dehydro-3-deoxy-D-arabino-heptonate 7-phosphate. Phosphoenolpyruvate + D-Erythrose 4-phosphate + H2O <=> 2-Dehydro-3-deoxy-D-arabino-heptonate 7-phosphate + Orthophosphate (R01826, EC 2.5.1.54). Catalysed by 3-deoxy-7-phosphoheptulonate synthase: aroF (NDS46_22110); 3-deoxy-7-phosphoheptulonate synthase / chorismate mutase: NDS46_16095.
(2) 2-Dehydro-3-deoxy-D-arabino-heptonate 7-phosphate <=> 3-Dehydroquinate. 2-Dehydro-3-deoxy-D-arabino-heptonate 7-phosphate <=> 3-Dehydroquinate + Orthophosphate (R03083, EC 4.2.3.4). Catalysed by 3-dehydroquinate synthase: aroB (NDS46_17805).
(3) 3-Dehydroquinate <=> 3-Dehydroshikimate. 3-Dehydroquinate <=> 3-Dehydroshikimate + H2O (R03084, EC 4.2.1.10). Catalysed by 3-dehydroquinate dehydratase II: aroQ (NDS46_18515).
(4) 3-Dehydroshikimate <=> Shikimate. Shikimate + NADP+ <=> 3-Dehydroshikimate + NADPH + H+ (R02413, EC 1.1.1.25). Catalysed by shikimate dehydrogenase: aroE (NDS46_08885).
(5) Shikimate <=> Shikimate 3-phosphate. ATP + Shikimate <=> ADP + Shikimate 3-phosphate (R02412, EC 2.7.1.71). Catalysed by shikimate kinase: NDS46_09735.
(6) Shikimate 3-phosphate <=> 5-O-(1-Carboxyvinyl)-3-phosphoshikimate. Phosphoenolpyruvate + Shikimate 3-phosphate <=> Orthophosphate + 5-O-(1-Carboxyvinyl)-3-phosphoshikimate (R03460, EC 2.5.1.19). Catalysed by 3-phosphoshikimate 1-carboxyvinyltransferase: aroA (NDS46_09745).
(7) 5-O-(1-Carboxyvinyl)-3-phosphoshikimate <=> Chorismate. 5-O-(1-Carboxyvinyl)-3-phosphoshikimate <=> Chorismate + Orthophosphate (R01714, EC 4.2.3.5). Catalysed by chorismate synthase: aroC (NDS46_17810).

[Pyrimidine deoxyribonucleotide biosynthesis, UDP => dTTP (module M00938, complete in this genome)]
(1) UDP <=> dUDP. Reaction R02018 (NDS46_02055, nrdE, NDS46_20140, NDS46_31030, NDS46_02050, nrdF, NDS46_31035), as in step 7 of module M00053.
(2) dUDP <=> dUTP. Reaction R02331 (ndk), as in step 8 of module M00053.
